149 (SBRG/bigg_models): Transport, Outer Membrane
Organism: an organism or community that the file does not name
46 reactions and 24 genes.

1. 1,4-alpha-D-glucan transport via diffusion (extracellular to periplasm) irreversible, EC 2.4.1.161
   1,4-alpha-D-glucan [extracellular] -> 1,4-alpha-D-glucan [periplasm]
   Genes: ECSP_5114

2. N-acetylneuraminate transport via diffusion (extracellular to periplasm)
   N-Acetylneuraminate [extracellular] <-> N-Acetylneuraminate [periplasm]
   Genes: ECSP_5393 or ECSP_1034 or ECSP_3094

3. Adenosine transport via diffusion (extracellular to periplasm)
   Adenosine [extracellular] <-> Adenosine [periplasm]
   Genes: ECSP_0478

4. Adenosylcobalimin transport via ton system (extermal)
   H+ [periplasm] + Adenosylcobalamin [extracellular] -> H+ [cytosol] + Adenosylcobalamin [periplasm]
   Genes: ECSP_5037 and (ECSP_1644 and ECSP_3982 and ECSP_3983)

5. Aerobactin secretion (to extracellular)
   H+ [periplasm] + aerobactin minus Fe3 [periplasm] -> aerobactin minus Fe3 [extracellular] + H+ [cytosol]

6. Aerobactin transport via ton system (extracellular)
   Aerobactin [extracellular] + H+ [periplasm] -> Aerobactin [periplasm] + H+ [cytosol]

7. Cobinamide transport via ton system (extermal)
   Cobinamide [extracellular] + H+ [periplasm] -> H+ [cytosol] + Cobinamide [periplasm]
   Genes: ECSP_5037 and (ECSP_1644 and ECSP_3982 and ECSP_3983)

8. Cob(1)alamin transport via ton system (extermal)
   H+ [periplasm] + Cob(I)alamin [extracellular] -> Cob(I)alamin [periplasm] + H+ [cytosol]
   Genes: ECSP_5037 and (ECSP_1644 and ECSP_3982 and ECSP_3983)

9. Chloramphenicol transport via TolC system
   H+ [periplasm] + Chloramphenicol [periplasm] -> Chloramphenicol [extracellular] + H+ [cytosol]
   Genes: ECSP_0530 and ECSP_3408 and ECSP_4014

10. Coprogen transport via ton system (extracellular)
   coprogen [extracellular] + H+ [periplasm] -> H+ [cytosol] + coprogen [periplasm]
   Genes: ECSP_1403 and (ECSP_1644 and ECSP_3982 and ECSP_3983)

11. Copper transport out via proton antiport
   Cu+ [cytosol] + H+ [extracellular] -> H+ [cytosol] + Cu+ [extracellular]
   Genes: ECSP_0624 and ECSP_0625 and ECSP_0626 and ECSP_0627

12. Deoxyadenosine transport via diffusion (extracellular to periplasm)
   Deoxyadenosine [extracellular] <-> Deoxyadenosine [periplasm]
   Genes: ECSP_0478

13. Deoxycytidine transport via diffusion (extracellular to periplasm)
   Deoxycytidine [extracellular] <-> Deoxycytidine [periplasm]
   Genes: ECSP_0478

14. Fatty acid (dodecanoate) transport via facilitated irreversible diffusion (extracellular to periplasm)
   Dodecanoate (n-C12:0) [extracellular] -> Dodecanoate (n-C12:0) [periplasm]
   Genes: ECSP_3218

15. Doxorubicin transport via TolC system
   H+ [periplasm] + doxorubicin [periplasm] -> H+ [cytosol] + doxorubicin [extracellular]
   Genes: ECSP_0530 and ECSP_3408 and ECSP_4014

16. Deoxyuridine transport via diffusion (extracellular to periplasm)
   Deoxyuridine [extracellular] <-> Deoxyuridine [periplasm]
   Genes: ECSP_0478

17. Ferric 2,3-dihydroxybenzoylserine transport via ton system (extracellular)
   H+ [periplasm] + ferric 2,3-dihydroxybenzoylserine [extracellular] -> ferric 2,3-dihydroxybenzoylserine [periplasm] + H+ [cytosol]
   Genes: (ECSP_0902 and (ECSP_1644 and ECSP_3982 and ECSP_3983)) or (ECSP_3033 and (ECSP_1644 and ECSP_3982 and ECSP_3983))

18. Fe(III)hydroxamine transport via ton system (extracellular)
   H+ [periplasm] + Fe(III)hydroxamate [extracellular] -> Fe(III)hydroxamate [periplasm] + H+ [cytosol]
   Genes: ECSP_0151 and (ECSP_1644 and ECSP_3982 and ECSP_3983)

19. Ferrichrome transport via ton system (extracellular)
   Ferrichrome [extracellular] + H+ [periplasm] -> H+ [cytosol] + Ferrichrome [periplasm]
   Genes: ECSP_0151 and (ECSP_1644 and ECSP_3982 and ECSP_3983)

20. Fe-enterobactin transport via ton system (extracellular)
   H+ [periplasm] + Fe-enterobactin [extracellular] -> H+ [cytosol] + Fe-enterobactin [periplasm]
   Genes: ECSP_0637 and (ECSP_1644 and ECSP_3982 and ECSP_3983)

21. Ferroxamine transport via ton system (extracellular)
   ferroxamine [extracellular] + H+ [periplasm] -> H+ [cytosol] + ferroxamine [periplasm]
   Genes: ECSP_0151 and (ECSP_1644 and ECSP_3982 and ECSP_3983)

22. Fusidic acid transport via TolC system
   fusidic acid [periplasm] + H+ [periplasm] -> fusidic acid [extracellular] + H+ [cytosol]
   Genes: ECSP_0530 and ECSP_3408 and ECSP_4014

23. GLCtexi
   D-Glucose [extracellular] -> D-Glucose [periplasm]
   Genes: ECSP_5114

24. Guanine transport via diffusion (extracellular to periplasm)
   Guanine [extracellular] <-> Guanine [periplasm]
   Genes: ECSP_0478

25. Hexadecanoate transport via facilitated irreversible diffusion (extracellular to periplasm)
   Hexadecanoate (n-C16:0) [extracellular] -> Hexadecanoate (n-C16:0) [periplasm]
   Genes: ECSP_3218

26. Hexadecenoate transport via facilitated irreversible diffusion (extracellular to periplasm)
   Hexadecenoate (n-C16:1) [extracellular] -> Hexadecenoate (n-C16:1) [periplasm]
   Genes: ECSP_3218

27. Inosine transport via diffusion (extracellular to periplasm)
   Inosine [extracellular] <-> Inosine [periplasm]
   Genes: ECSP_0478

28. Maltohexaose transport via diffusion (extracellular to periplasm) irreversible
   Maltohexaose [extracellular] -> Maltohexaose [periplasm]
   Genes: ECSP_5114

29. MaltopentaoseMaltotriose transport via diffusion (extracellular to periplasm) irreversible
   Maltopentaose [extracellular] -> Maltopentaose [periplasm]
   Genes: ECSP_5114

30. Maltotriose transport via diffusion (extracellular to periplasm) irreversible
   Maltotriose [extracellular] -> Maltotriose [periplasm]
   Genes: ECSP_5114

31. MaltotetraoseMaltotriose transport via diffusion (extracellular to periplasm) irreversible
   Maltotetraose [extracellular] -> Maltotetraose [periplasm]
   Genes: ECSP_5114

32. MaltoseMaltotriose transport via diffusion (extracellular to periplasm) irreversible
   Maltose [extracellular] -> Maltose [periplasm]
   Genes: ECSP_5114

33. Minocycline transport via TolC system
   minocycline [periplasm] + H+ [periplasm] -> minocycline [extracellular] + H+ [cytosol]
   Genes: ECSP_0530 and ECSP_3408 and ECSP_4014

34. Myo-inositol phosphate transport via diffusion (extracellular to periplasm)
   myo-Inositol hexakisphosphate [extracellular] -> myo-Inositol hexakisphosphate [periplasm]

35. Octadecanoate transport via facilitated irreversible diffusion (extracellular to periplasm)
   octadecanoate (n-C18:0) [extracellular] -> octadecanoate (n-C18:0) [periplasm]
   Genes: ECSP_3218

36. Octadecenoate (n-C18:1) transport via facilitated irreversible diffusion (extracellular to periplasm)
   octadecenoate (n-C18:1) [extracellular] -> octadecenoate (n-C18:1) [periplasm]
   Genes: ECSP_3218

37. Protoheme transport irreversible out via diffusion (periplasm to extracellular)
   Protoheme [periplasm] -> Protoheme [extracellular]

38. Tetradecanoate transport via facilitated irreversible diffusion (extracellular to periplasm)
   tetradecanoate (n-C14:0) [extracellular] -> tetradecanoate (n-C14:0) [periplasm]
   Genes: ECSP_3218

39. Tetradecenoate transport via facilitated irreversible diffusion (extracellular to periplasm)
   tetradecenoate (n-C14:1) [extracellular] -> tetradecenoate (n-C14:1) [periplasm]
   Genes: ECSP_3218

40. Tetracycline transport via TolC system
   H+ [periplasm] + tetracycline [periplasm] -> H+ [cytosol] + tetracycline [extracellular]
   Genes: ECSP_0530 and ECSP_3408 and ECSP_4014

41. Uridine transport via diffusion (extracellular to periplasm)
   Uridine [extracellular] <-> Uridine [periplasm]
   Genes: ECSP_0478

42. 4-hydroxyphenylacetate transport via diffusion (extracellular to periplasm)
   4-Hydroxyphenylacetate [extracellular] <-> 4-Hydroxyphenylacetate [periplasm]
   Genes: ECSP_0275 or ECSP_1034 or ompN or ECSP_3094

43. Novobiocin transport via diffusion (extracellular to periplasm)
   novobiocin [extracellular] <-> novobiocin [periplasm]
   Genes: none (spontaneous)

44. Novobiocin transport via TolC system
   novobiocin [periplasm] + H+ [periplasm] -> novobiocin [extracellular] + H+ [cytosol]
   Genes: ECSP_0530 and ECSP_3408 and ECSP_4014

45. Rifampin transport via diffusion (extracellular to periplasm)
   rifampin [extracellular] <-> rifampin [periplasm]
   Genes: none (spontaneous)

46. Rifampin transport via TolC system
   H+ [periplasm] + rifampin [periplasm] -> H+ [cytosol] + rifampin [extracellular]
   Genes: ECSP_0530 and ECSP_3408 and ECSP_4014